One carbon pool by folate in Ralstonia pseudosolanacearum GMI1000
Subsystem of KBase model GCF_000009125.1, a genome-scale metabolic model of Ralstonia pseudosolanacearum GMI1000. It holds 7 reactions and 5 genes.
The model file names no subsystems; reactions are grouped by the subsystem or pathway that their identifiers have in BiGG, VMH, KEGG or MetaCyc, so a group may be only a fragment of its pathway.

- NADP + 5-Methyltetrahydrofolate <-> NADPH + H+ + 5-10-Methylenetetrahydrofolate in the cytosol. 5-methyltetrahydrofolate:NADP+ oxidoreductase (EC 1.5.1.20), encoded by RS_RS00460. KEGG R01224.
- NADP + 5-10-Methylenetetrahydrofolate <-> NADPH + 5-10-Methenyltetrahydrofolate in the cytosol. 5,10-methylenetetrahydrofolate:NADP+ oxidoreductase (EC 1.5.1.5), encoded by RS_RS08040. KEGG R01220.
- H2O + 5-10-Methenyltetrahydrofolate <-> H+ + 10-Formyltetrahydrofolate in the cytosol. 5,10-Methenyltetrahydrofolate 5-hydrolase(decyclizing) (EC 3.5.4.9), encoded by RS_RS08040. KEGG R01655.
- NAD + 5-Methyltetrahydrofolate <-> NADH + H+ + 5-10-Methylenetetrahydrofolate in the cytosol. 5-methyltetrahydrofolate:NAD+ oxidoreductase (EC 1.5.1.20), encoded by RS_RS00460. KEGG R07168.
- ATP + 5-Formyltetrahydrofolate -> ADP + Phosphate + 5-10-Methenyltetrahydrofolate in the cytosol. 5-Formyltetrahydrofolate cyclo-ligase (ADP-forming) (EC 6.3.3.2), encoded by RS_RS00450. KEGG R02301.
- NADP + Tetrahydrofolate <-> NADPH + H+ + Dihydrofolate in the cytosol. 5,6,7,8-Tetrahydrofolate:NADP+ oxidoreductase (EC 1.5.1.3), encoded by RS_RS00770 or RS_RS04705. KEGG R00939.
- NADP + Dihydrofolate <-> NADPH + H+ + Folate in the cytosol. Dihydrofolate:NADP+ oxidoreductase (EC 1.5.1.3), encoded by RS_RS00770 or RS_RS04705. KEGG R02236.